SRR9206127.asm1 (Gibbons-Lab/2021_microbiome_course_data): Glycerophospholipid metabolism
Organism: an organism or community that the file does not name
94 reactions and 12 genes.
The model file names no subsystems; reactions are grouped by the subsystem or pathway that their identifiers have in BiGG, VMH, KEGG or MetaCyc, so a group may be only a fragment of its pathway.

- 2-Acyl-sn-glycero-3-phosphoglycerol (n-C16:1) + Cis-hexadec-9-enoyl-[acyl-carrier protein] (n-C16:1) => Acyl carrier protein + Phosphatidylglycerol (dihexadec-9-enoyl, n-C16:1) in the cytosol. 2 acyl acyl carrier protein glycerophospho glycerol acyltransferase  n C160, encoded by k141_23_34.
- 2-Acyl-sn-glycero-3-phosphoethanolamine (n-C16:1) + Cis-hexadec-9-enoyl-[acyl-carrier protein] (n-C16:1) => Acyl carrier protein + Phosphatidylethanolamine (dihexadec-9enoyl, n-C16:1) in the cytosol. 2 acyl acyl carrier protein glycerophospho glycerol acyltransferase  n C160, encoded by k141_23_34.
- 2-Acyl-sn-glycero-3-phosphoethanolamine (n-C12:0) + ATP + Dodecanoate (n-C12:0) => AMP + Phosphatidylethanolamine (didodecanoyl, n-C12:0) + Diphosphate in the cytosol. 2-acyl-glycerophospho-ethanolamine acyltransferase (n-C12:0), encoded by k141_4_32. MetaNetX MNXR94757.
- 2-Acyl-sn-glycero-3-phosphoethanolamine (n-C14:0) + ATP + Tetradecanoate (n-C14:0) => AMP + Phosphatidylethanolamine (ditetradecanoyl, n-C14:0) + Diphosphate in the cytosol. 2-acyl-glycerophospho-ethanolamine acyltransferase (n-C14:0), encoded by k141_4_32. MetaNetX MNXR94758.
- 2-Acyl-sn-glycero-3-phosphoethanolamine (n-C16:0) + ATP + Hexadecanoate (n-C16:0) => AMP + Phosphatidylethanolamine (dihexadecanoyl, n-C16:0) + Diphosphate in the cytosol. 2-acyl-glycerophospho-ethanolamine acyltransferase (n-C16:0) (EC 2.3.1.40), encoded by k141_4_32. MetaNetX MNXR94760.
- 2-Acyl-sn-glycero-3-phosphoethanolamine (n-C16:1) + ATP + Hexadecenoate (n-C16:1) => AMP + Phosphatidylethanolamine (dihexadec-9enoyl, n-C16:1) + Diphosphate in the cytosol. 2-acyl-glycerophospho-ethanolamine acyltransferase (n-C16:1), encoded by k141_4_32. MetaNetX MNXR94761.
- 2-Acyl-sn-glycero-3-phosphoethanolamine (n-C18:0) + ATP + Octadecanoate (n-C18:0) => AMP + Phosphatidylethanolamine (dioctadecanoyl, n-C18:0) + Diphosphate in the cytosol. 2-acyl-glycerophospho-ethanolamine acyltransferase (n-C18:0) (EC 2.3.1.40), encoded by k141_4_32. MetaNetX MNXR94762.
- 2-Acyl-sn-glycero-3-phosphoethanolamine (n-C18:1) + ATP + Octadecenoate (n-C18:1) => AMP + Phosphatidylethanolamine (dioctadec-11-enoyl, n-C18:1) + Diphosphate in the cytosol. 2-acyl-glycerophospho-ethanolamine acyltransferase (n-C18:1), encoded by k141_4_32. MetaNetX MNXR94763.
- 2-Acyl-sn-glycero-3-phosphoglycerol (n-C12:0) + ATP + Dodecanoate (n-C12:0) => AMP + Phosphatidylglycerol (didodecanoyl, n-C12:0) + Diphosphate in the cytosol. 2-acyl-glycerophospho-glycerol acyltransferase (n-C12:0), encoded by k141_4_32. MetaNetX MNXR94771.
- 2-Acyl-sn-glycero-3-phosphoglycerol (n-C16:0) + ATP + Hexadecanoate (n-C16:0) => AMP + Phosphatidylglycerol (dihexadecanoyl, n-C16:0) + Diphosphate in the cytosol. 2-acyl-glycerophospho-glycerol acyltransferase (n-C16:0), encoded by k141_4_32. MetaNetX MNXR94774.
- 2 Phosphatidylglycerol (dihexadecanoyl, n-C16:0) <=> Cardiolipin (tetrahexadecanoyl, n-C16:0) + Glycerol in the cytosol. Cardiolipin synthase (n-C16:0), encoded by k141_64_188. MetaNetX MNXR96784.
- CDP-1,2-dihexadecanoylglycerol + Phosphatidylglycerol (dihexadecanoyl, n-C16:0) <=> Cardiolipin (tetrahexadecanoyl, n-C16:0) + CMP + H+ in the cytosol. CLS, no gene assigned.
- 2-Acyl-sn-glycero-3-phosphoglycerol (n-C16:1) + ATP + Hexadecenoate (n-C16:1) => AMP + Phosphatidylglycerol (dihexadec-9-enoyl, n-C16:1) + Diphosphate in the cytosol. 2-acyl-glycerophospho-glycerol acyltransferase (n-C16:1), encoded by k141_4_32. MetaNetX MNXR94775.
- 2-Acyl-sn-glycero-3-phosphoglycerol (n-C18:0) + ATP + Octadecanoate (n-C18:0) => AMP + Phosphatidylglycerol (dioctadecanoyl, n-C18:0) + Diphosphate in the cytosol. 2-acyl-glycerophospho-glycerol acyltransferase (n-C18:0), encoded by k141_4_32. MetaNetX MNXR94776.
- 2-Acyl-sn-glycero-3-phosphoglycerol (n-C18:1) + ATP + Octadecenoate (n-C18:1) => AMP + Phosphatidylglycerol (dioctadec-11-enoyl, n-C18:1) + Diphosphate in the cytosol. 2-acyl-glycerophospho-glycerol acyltransferase (n-C18:1), encoded by k141_4_32. MetaNetX MNXR94777.
- Dodecanoyl-ACP (n-C12:0ACP) + H+ + Phosphate => Acyl carrier protein + Dodecanoly-phosphate (n-C12:0) in the cytosol. Acyl-(acyl carrier protein):phosphate acyltransferase (C12:0), encoded by k141_32_32 or (k141_15_9 and k141_32_32). MetaNetX MNXR95395.
- Dodecanoly-phosphate (n-C12:0) + Glycerol 3-phosphate => 1-dodecanoyl-sn-glycerol 3-phosphate + H+ + Phosphate in the cytosol. Acyl-phosphate:glycerol-3-phosphate acyltransferase (C12:0), encoded by k141_5_27. MetaNetX MNXR95869.
- 1-dodecanoyl-sn-glycerol 3-phosphate + Dodecanoyl-ACP (n-C12:0ACP) => Acyl carrier protein + 1,2-didodecanoyl-sn-glycerol 3-phosphate in the cytosol. 1-tetradecanoyl-sn-glycerol 3-phosphate O-acyltransferase (n-C12:0) (EC 2.3.1.51), encoded by k141_59_177. MetaNetX MNXR95558.
- CTP + H+ + 1,2-didodecanoyl-sn-glycerol 3-phosphate => CDP-1,2-didodecanoylglycerol + Diphosphate in the cytosol. CDP-diacylglycerol synthetase (n-C12:0) (EC 2.7.7.41), encoded by k141_60_50. MetaNetX MNXR97154.
- CDP-1,2-didodecanoylglycerol + Glycerol 3-phosphate => CMP + H+ + Phosphatidylglycerophosphate (didodecanoyl, n-C12:0) in the cytosol. Phosphatidylglycerol synthase (n-C12:0) (EC 2.7.8.5), no gene assigned. MetaNetX MNXR102589.
- H+ + Phosphate + Cis-tetradec-7-enoyl-[acyl-carrier protein] (n-C14:1) => Acyl carrier protein + Tetradecanoyl-phosphate (n-C14:1) in the cytosol. Acyl-(acyl carrier protein):phosphate acyltransferase (C14:1), encoded by k141_32_32 or (k141_15_9 and k141_32_32). MetaNetX MNXR95397.
- Glycerol 3-phosphate + Tetradecanoyl-phosphate (n-C14:1) => 1-tetradec-7-enoyl-sn-glycerol 3-phosphate + H+ + Phosphate in the cytosol. Acyl-phosphate:glycerol-3-phosphate acyltransferase (C14:1), encoded by k141_5_27. MetaNetX MNXR95871.
- 1-tetradec-7-enoyl-sn-glycerol 3-phosphate + Cis-tetradec-7-enoyl-[acyl-carrier protein] (n-C14:1) => Acyl carrier protein + 1,2-ditetradec-7-enoyl-sn-glycerol 3-phosphate in the cytosol. 1-tetradec-7-enoyl-sn-glycerol 3-phosphate O-acyltransferase (n-C14:1) (EC 2.3.1.51), encoded by k141_59_177. MetaNetX MNXR95560.
- CTP + H+ + 1,2-ditetradec-7-enoyl-sn-glycerol 3-phosphate => CDP-1,2-ditetradec-7-enoylglycerol + Diphosphate in the cytosol. CDP-diacylglycerol synthetase (n-C14:1) (EC 2.7.7.41), encoded by k141_60_50. MetaNetX MNXR97156.
- CDP-1,2-ditetradec-7-enoylglycerol + Glycerol 3-phosphate => CMP + H+ + Phosphatidylglycerophosphate (ditetradec-7-enoyl, n-C14:1) in the cytosol. Phosphatidylglycerol synthase (n-C14:1), no gene assigned. MetaNetX MNXR102591.
- H+ + Cis-hexadec-9-enoyl-[acyl-carrier protein] (n-C16:1) + Phosphate => Acyl carrier protein + Hexadecanoyl-phosphate (n-C16:1) in the cytosol. Acyl-(acyl carrier protein):phosphate acyltransferase (C16:1), encoded by k141_32_32 or (k141_15_9 and k141_32_32). MetaNetX MNXR95399.
- Glycerol 3-phosphate + Hexadecanoyl-phosphate (n-C16:1) => 1-hexadec-9-enoyl-sn-glycerol 3-phosphate + H+ + Phosphate in the cytosol. Acyl-phosphate:glycerol-3-phosphate acyltransferase (C16:1), encoded by k141_5_27. MetaNetX MNXR95873.
- 1-hexadec-9-enoyl-sn-glycerol 3-phosphate + Cis-hexadec-9-enoyl-[acyl-carrier protein] (n-C16:1) => Acyl carrier protein + 1,2-dihexadec-9-enoyl-sn-glycerol 3-phosphate in the cytosol. 1-hexadec-7-enoyl-sn-glycerol 3-phosphate O-acyltransferase (n-C16:1) (EC 2.3.1.51), encoded by k141_59_177. MetaNetX MNXR95564.
- CTP + H+ + 1,2-dihexadec-9-enoyl-sn-glycerol 3-phosphate => CDP-1,2-dihexadec-9-enoylglycerol + Diphosphate in the cytosol. CDP-diacylglycerol synthetase (n-C16:1) (EC 2.7.7.41), encoded by k141_60_50. MetaNetX MNXR97159.
- CDP-1,2-dihexadec-9-enoylglycerol + Glycerol 3-phosphate => CMP + H+ + Phosphatidylglycerophosphate (dihexadec-9-enoyl, n-C16:1) in the cytosol. Phosphatidylglycerol synthase (n-C16:1) (EC 2.7.8.5), no gene assigned. MetaNetX MNXR102594.
- 1,2-Diacyl-sn-glycerol (ditetradecanoyl, n-C14:0) + ATP => ADP + H+ + 1,2-ditetradecanoyl-sn-glycerol 3-phosphate in the cytosol. Diacylglycerol kinase (n-C14:0), no gene assigned. MetaNetX MNXR97092.
- CTP + H+ + 1,2-ditetradecanoyl-sn-glycerol 3-phosphate => CDP-1,2-ditetradecanoylglycerol + Diphosphate in the cytosol. CDP-diacylglycerol synthetase (n-C14:0) (EC 2.7.7.41), encoded by k141_60_50. MetaNetX MNXR97155.
- CDP-1,2-ditetradecanoylglycerol + Glycerol 3-phosphate => CMP + H+ + Phosphatidylglycerophosphate (ditetradecanoyl, n-C14:0) in the cytosol. Phosphatidylglycerol synthase (n-C14:0), no gene assigned. MetaNetX MNXR102590.
- H2O + Phosphatidylglycerophosphate (ditetradecanoyl, n-C14:0) => Phosphatidylglycerol (ditetradecanoyl, n-C14:0) + Phosphate in the cytosol. Phosphatidylglycerol phosphate phosphatase (n-C14:0), no gene assigned. MetaNetX MNXR102561.
- 1,2-Diacyl-sn-glycerol (dihexadecanoyl, n-C16:0) + ATP => ADP + H+ + 1,2-dihexadecanoyl-sn-glycerol 3-phosphate in the cytosol. Diacylglycerol kinase (n-C16:0) (EC 2.7.1.107), encoded by k141_5_12. MetaNetX MNXR97094.
- CTP + H+ + 1,2-dihexadecanoyl-sn-glycerol 3-phosphate => CDP-1,2-dihexadecanoylglycerol + Diphosphate in the cytosol. CDP-diacylglycerol synthetase (n-C16:0) (EC 2.7.7.41), encoded by k141_60_50. MetaNetX MNXR97157.
- CDP-1,2-dihexadecanoylglycerol + Glycerol 3-phosphate => CMP + H+ + Phosphatidylglycerophosphate (dihexadecanoyl, n-C16:0) in the cytosol. Phosphatidylglycerol synthase (n-C16:0) (EC 2.7.8.5), no gene assigned. MetaNetX MNXR102592.
- 1,2-Diacyl-sn-glycerol (dioctadecanoyl, n-C18:0) + ATP => ADP + H+ + 1,2-dioctadecanoyl-sn-glycerol 3-phosphate in the cytosol. Diacylglycerol kinase (n-C18:0), no gene assigned. MetaNetX MNXR97098.
- CTP + H+ + 1,2-dioctadecanoyl-sn-glycerol 3-phosphate => CDP-1,2-dioctadecanoylglycerol + Diphosphate in the cytosol. CDP-diacylglycerol synthetase (n-C18:0) (EC 2.7.7.41), encoded by k141_60_50. MetaNetX MNXR97160.
- CDP-1,2-dioctadecanoylglycerol + Glycerol 3-phosphate => CMP + H+ + Phosphatidylglycerophosphate (dioctadecanoyl, n-C18:0) in the cytosol. Phosphatidylglycerol synthase (n-C18:0) (EC 2.7.8.5), no gene assigned. MetaNetX MNXR102595.
- 1,2-Diacyl-sn-glycerol (dioctadec-11-enoyl, n-C18:1) + ATP => ADP + H+ + 1,2-dioctadec-11-enoyl-sn-glycerol 3-phosphate in the cytosol. Diacylglycerol kinase (n-C18:1), no gene assigned. MetaNetX MNXR97100.
- CTP + H+ + 1,2-dioctadec-11-enoyl-sn-glycerol 3-phosphate => CDP-1,2-dioctadec-11-enoylglycerol + Diphosphate in the cytosol. CDP-diacylglycerol synthetase (n-C18:1) (EC 2.7.7.41), encoded by k141_60_50. MetaNetX MNXR97161.
- CDP-1,2-dioctadec-11-enoylglycerol + Glycerol 3-phosphate => CMP + H+ + Phosphatidylglycerophosphate (dioctadec-11-enoyl, n-C18:1) in the cytosol. Phosphatidylglycerol synthase (n-C18:1) (EC 2.7.8.5), no gene assigned. MetaNetX MNXR102596.
- 2-tetradec-7-enoyl-sn-glycerol 3-phosphate + H2O => Glycerol 3-phosphate + 2 H+ + Tetradecenoate (n-C14:1) in the cytosol. Lysophospholipase L2 (2-acylglycerophosphotidate, n-C14:1) (EC 3.1.1.5), no gene assigned. MetaNetX MNXR101164.
- Dodecanoyl-ACP (n-C12:0ACP) + Glycerol 3-phosphate => 1-dodecanoyl-sn-glycerol 3-phosphate + Acyl carrier protein in the cytosol. Glycerol-3-phosphate acyltransferase (C12:0) (EC 2.3.1.15), encoded by k141_15_9 or k141_32_32. MetaNetX MNXR99854.
- Glycerol 3-phosphate + Cis-tetradec-7-enoyl-[acyl-carrier protein] (n-C14:1) => 1-tetradec-7-enoyl-sn-glycerol 3-phosphate + Acyl carrier protein in the cytosol. Glycerol-3-phosphate acyltransferase (C14:1) (EC 2.3.1.15), encoded by k141_15_9. MetaNetX MNXR99856.
- Glycerol 3-phosphate + Cis-hexadec-9-enoyl-[acyl-carrier protein] (n-C16:1) => 1-hexadec-9-enoyl-sn-glycerol 3-phosphate + Acyl carrier protein in the cytosol. Glycerol-3-phosphate acyltransferase (C16:1) (EC 2.3.1.15), encoded by k141_15_9 or k141_32_32 or k141_5_27. MetaNetX MNXR99859.
- Dihydroxyacetone phosphate + H+ + NADH <=> Glycerol 3-phosphate + NAD+ in the cytosol. Glycerol 3 phosphate dehydrogenase  NAD (EC 1.1.1.8, 1.1.1.94), encoded by k141_1_187. Rhea 11092, 11093; KEGG R00842; MetaNetX MNXR99876.
- Glycerol 3-phosphate + Menaquinone 7 => Dihydroxyacetone phosphate + Menaquinol 7 in the cytosol. Glycerol 3 phosphate dehydrogenase  menaquinone 7, encoded by k141_60_119. MetaNetX MNXR99879.
- 2-Acyl-sn-glycero-3-phosphoethanolamine (n-C14:1) + ATP + Tetradecenoate (n-C14:1) => AMP + Phosphatidylethanolamine (ditetradec-7-enoyl, n-C14:1) + Diphosphate in the cytosol. 2-acyl-glycerophospho-ethanolamine acyltransferase (n-C14:1), encoded by k141_4_32. MetaNetX MNXR94759.
- 2-Acyl-sn-glycero-3-phosphoglycerol (n-C14:1) + ATP + Tetradecenoate (n-C14:1) => AMP + Phosphatidylglycerol (ditetradec-7-enoyl, n-C14:1) + Diphosphate in the cytosol. 2-acyl-glycerophospho-glycerol acyltransferase (n-C14:1), encoded by k141_4_32. MetaNetX MNXR94773.
- H2O + Phosphatidylglycerophosphate (didodecanoyl, n-C12:0) => Phosphatidylglycerol (didodecanoyl, n-C12:0) + Phosphate in the periplasm. Phosphatidylglycerol phosphate phosphatase (periplasm, n-C14:0) (EC 3.1.3.27), no gene assigned. MetaNetX MNXR102560.
- 2 Phosphatidylglycerol (didodecanoyl, n-C12:0) <=> Cardiolipin (tetradodecanoyl, n-C12:0) + Glycerol in the periplasm. Cardiolipin synthase (periplasmic, n-C12:0), encoded by k141_55_35 or k141_64_188. MetaNetX MNXR96781.
- Cardiolipin (tetradodecanoyl, n-C12:0) + H2O => H+ + 1,2-didodecanoyl-sn-glycerol 3-phosphate + Phosphatidylglycerol (didodecanoyl, n-C12:0) in the periplasm. Cardiolipin hydrolase (periplasm, n-C12:0), no gene assigned. MetaNetX MNXR96774.
- H2O + 1,2-didodecanoyl-sn-glycerol 3-phosphate => 1-dodecanoyl-sn-glycerol 3-phosphate + Dodecanoate (n-C12:0) + H+ in the periplasm. Phospholipase A2 (phosphatidate, n-C12:0) (periplasm) (EC 3.1.1.4), no gene assigned. MetaNetX MNXR102989.
- 1-dodecanoyl-sn-glycerol 3-phosphate + H2O => Dodecanoate (n-C12:0) + Glycerol 3-phosphate + H+ in the periplasm. Lysophospholipase L1 (2-acylglycerophosphotidate, n-C12:0) (periplasm) (EC 3.1.1.5), no gene assigned. MetaNetX MNXR101141.
- H2O + Phosphatidylglycerol (didodecanoyl, n-C12:0) => 2-Acyl-sn-glycero-3-phosphoglycerol (n-C12:0) + Dodecanoate (n-C12:0) + H+ in the periplasm. Phospholipase A1 (phosphatidylglycerol, n-C12:0) (periplasm), no gene assigned. MetaNetX MNXR102981.
- 2 Phosphatidylglycerol (ditetradecanoyl, n-C14:0) <=> Cardiolipin (tetratetradecanoyl, n-C14:0) + Glycerol in the periplasm. Cardiolipin synthase (periplasmic, n-C14:0), encoded by k141_55_35 or k141_64_188. MetaNetX MNXR96782.
- Cardiolipin (tetratetradecanoyl, n-C14:0) + H2O => H+ + 1,2-ditetradecanoyl-sn-glycerol 3-phosphate + Phosphatidylglycerol (ditetradecanoyl, n-C14:0) in the periplasm. Cardiolipin hydrolase (periplasm, n-C14:0), no gene assigned. MetaNetX MNXR96775.
- H2O + 1,2-ditetradecanoyl-sn-glycerol 3-phosphate => 1,2-Diacyl-sn-glycerol (ditetradecanoyl, n-C14:0) + Phosphate in the periplasm. Phosphatidate phosphatase (periplasmic, n-C14:0), no gene assigned. MetaNetX MNXR102348.
- 2 Phosphatidylglycerol (ditetradec-7-enoyl, n-C14:1) <=> Cardiolipin (tetratetradec-7-enoyl, n-C14:1) + Glycerol in the periplasm. Cardiolipin synthase (periplasmic, n-C14:1), encoded by k141_55_35 or k141_64_188. MetaNetX MNXR96783.
- Cardiolipin (tetratetradec-7-enoyl, n-C14:1) + H2O => H+ + 1,2-ditetradec-7-enoyl-sn-glycerol 3-phosphate + Phosphatidylglycerol (ditetradec-7-enoyl, n-C14:1) in the periplasm. Cardiolipin hydrolase (periplasm, n-C14:1), no gene assigned. MetaNetX MNXR96776.
- H2O + 1,2-ditetradec-7-enoyl-sn-glycerol 3-phosphate => 2-tetradec-7-enoyl-sn-glycerol 3-phosphate + Tetradecenoate (n-C14:1) in the periplasm. Phospholipase A1 (phosphatidate, n-C14:1) (periplasm) (EC 3.1.1.32), no gene assigned. MetaNetX MNXR102969.
- H2O + Phosphatidylglycerol (ditetradec-7-enoyl, n-C14:1) => 2-Acyl-sn-glycero-3-phosphoglycerol (n-C14:1) + H+ + Tetradecenoate (n-C14:1) in the periplasm. Phospholipase A1 (phosphatidylglycerol, n-C14:1) (periplasm), no gene assigned. MetaNetX MNXR102983.
- 2 Phosphatidylglycerol (dihexadecanoyl, n-C16:0) <=> Cardiolipin (tetrahexadecanoyl, n-C16:0) + Glycerol in the periplasm. Cardiolipin synthase (periplasmic, n-C16:0), encoded by k141_55_35 or k141_64_188. MetaNetX MNXR96784.
- Cardiolipin (tetrahexadecanoyl, n-C16:0) + H2O => H+ + 1,2-dihexadecanoyl-sn-glycerol 3-phosphate + Phosphatidylglycerol (dihexadecanoyl, n-C16:0) in the periplasm. Cardiolipin hydrolase (periplasm, n-C16:0), no gene assigned. MetaNetX MNXR96777.
- H2O + 1,2-dihexadecanoyl-sn-glycerol 3-phosphate => 1,2-Diacyl-sn-glycerol (dihexadecanoyl, n-C16:0) + Phosphate in the periplasm. Phosphatidate phosphatase (periplasmic, n-C16:0) (EC 3.1.3.4), no gene assigned. MetaNetX MNXR102350.
- H2O + Phosphatidylglycerol (dihexadecanoyl, n-C16:0) => 2-Acyl-sn-glycero-3-phosphoglycerol (n-C16:0) + H+ + Hexadecanoate (n-C16:0) in the periplasm. Phospholipase A1 (phosphatidylglycerol, n-C16:0) (periplasm), no gene assigned. MetaNetX MNXR102984.
- 2 Phosphatidylglycerol (dihexadec-9-enoyl, n-C16:1) <=> Cardiolipin (tetrahexadec-9-enoyl, n-C16:1) + Glycerol in the periplasm. Cardiolipin synthase (periplasmic, n-C16:1), encoded by k141_55_35 or k141_64_188. MetaNetX MNXR96786.
- Cardiolipin (tetrahexadec-9-enoyl, n-C16:1) + H2O => H+ + 1,2-dihexadec-9-enoyl-sn-glycerol 3-phosphate + Phosphatidylglycerol (dihexadec-9-enoyl, n-C16:1) in the periplasm. Cardiolipin hydrolase (periplasm, n-C16:1), no gene assigned. MetaNetX MNXR96778.
- H2O + 1,2-dihexadec-9-enoyl-sn-glycerol 3-phosphate => 1-hexadec-9-enoyl-sn-glycerol 3-phosphate + H+ + Hexadecenoate (n-C16:1) in the periplasm. Phospholipase A2 (phosphatidate, n-C16:1) (periplasm), no gene assigned. MetaNetX MNXR102993.
- 1-hexadec-9-enoyl-sn-glycerol 3-phosphate + H2O => Glycerol 3-phosphate + H+ + Hexadecenoate (n-C16:1) in the periplasm. Lysophospholipase L1 (2-acylglycerophosphotidate, n-C16:1) (periplasm), no gene assigned. MetaNetX MNXR101145.
- H2O + Phosphatidylglycerol (dihexadec-9-enoyl, n-C16:1) => 2-Acyl-sn-glycero-3-phosphoglycerol (n-C16:1) + H+ + Hexadecenoate (n-C16:1) in the periplasm. Phospholipase A1 (phosphatidylglycerol, n-C16:1) (periplasm), no gene assigned. MetaNetX MNXR102985.
- 2 Phosphatidylglycerol (dioctadecanoyl, n-C18:0) <=> Cardiolipin (tetraoctadecanoyl, n-C18:0) + Glycerol in the periplasm. Cardiolipin synthase (periplasmic, n-C18:0), encoded by k141_55_35 or k141_64_188. MetaNetX MNXR96787.
- Cardiolipin (tetraoctadecanoyl, n-C18:0) + H2O => H+ + 1,2-dioctadecanoyl-sn-glycerol 3-phosphate + Phosphatidylglycerol (dioctadecanoyl, n-C18:0) in the periplasm. Cardiolipin hydrolase (periplasm, n-C18:0), no gene assigned. MetaNetX MNXR96779.
- H2O + 1,2-dioctadecanoyl-sn-glycerol 3-phosphate => 1,2-Diacyl-sn-glycerol (dioctadecanoyl, n-C18:0) + Phosphate in the periplasm. Phosphatidate phosphatase (periplasmic, n-C18:0), no gene assigned. MetaNetX MNXR102354.
- H2O + Phosphatidylglycerol (dioctadecanoyl, n-C18:0) => 2-Acyl-sn-glycero-3-phosphoglycerol (n-C18:0) + H+ + Octadecanoate (n-C18:0) in the periplasm. Phospholipase A1 (phosphatidylglycerol, n-C18:0) (periplasm), no gene assigned. MetaNetX MNXR102986.
- 2 Phosphatidylglycerol (dioctadec-11-enoyl, n-C18:1) <=> Cardiolipin (tetraoctadec-11-enoyl, n-C18:1) + Glycerol in the periplasm. Cardiolipin synthase (periplasmic, n-C18:1), encoded by k141_55_35 or k141_64_188. MetaNetX MNXR96788.
- Cardiolipin (tetraoctadec-11-enoyl, n-C18:1) + H2O => H+ + 1,2-dioctadec-11-enoyl-sn-glycerol 3-phosphate + Phosphatidylglycerol (dioctadec-11-enoyl, n-C18:1) in the periplasm. Cardiolipin hydrolase (periplasm, n-C18:1), no gene assigned. MetaNetX MNXR96780.
- H2O + 1,2-dioctadec-11-enoyl-sn-glycerol 3-phosphate => 1,2-Diacyl-sn-glycerol (dioctadec-11-enoyl, n-C18:1) + Phosphate in the periplasm. Phosphatidate phosphatase (periplasmic, n-C18:1), no gene assigned. MetaNetX MNXR102356.
- H2O + Phosphatidylglycerol (dioctadec-11-enoyl, n-C18:1) => 2-Acyl-sn-glycero-3-phosphoglycerol (n-C18:1) + H+ + Octadecenoate (n-C18:1) in the periplasm. Phospholipase A1 (phosphatidylglycerol, n-C18:1) (periplasm), no gene assigned. MetaNetX MNXR102987.
- H2O + Phosphatidylglycerophosphate (ditetradecanoyl, n-C14:0) => Phosphatidylglycerol (ditetradecanoyl, n-C14:0) + Phosphate in the periplasm. Phosphatidylglycerol phosphate phosphatase (periplasm, n-C14:0), no gene assigned. MetaNetX MNXR102561.
- H2O + Phosphatidylglycerophosphate (ditetradec-7-enoyl, n-C14:1) => Phosphatidylglycerol (ditetradec-7-enoyl, n-C14:1) + Phosphate in the periplasm. Phosphatidylglycerol phosphate phosphatase (periplasm, n-C14:1), no gene assigned. MetaNetX MNXR102562.
- H2O + Phosphatidylglycerophosphate (dihexadecanoyl, n-C16:0) => Phosphatidylglycerol (dihexadecanoyl, n-C16:0) + Phosphate in the periplasm. Phosphatidylglycerol phosphate phosphatase (periplasm, n-C16:0) (EC 3.1.3.27), no gene assigned. MetaNetX MNXR102563.
- H2O + Phosphatidylglycerophosphate (dihexadec-9-enoyl, n-C16:1) => Phosphatidylglycerol (dihexadec-9-enoyl, n-C16:1) + Phosphate in the periplasm. Phosphatidylglycerol phosphate phosphatase (periplasm, n-C16:1) (EC 3.1.3.27), no gene assigned. MetaNetX MNXR102565.
- H2O + Phosphatidylglycerophosphate (dioctadecanoyl, n-C18:0) => Phosphatidylglycerol (dioctadecanoyl, n-C18:0) + Phosphate in the periplasm. Phosphatidylglycerol phosphate phosphatase (periplasm, n-C18:0) (EC 3.1.3.27), no gene assigned. MetaNetX MNXR102566.
- H2O + Phosphatidylglycerophosphate (dioctadec-11-enoyl, n-C18:1) => Phosphatidylglycerol (dioctadec-11-enoyl, n-C18:1) + Phosphate in the periplasm. Phosphatidylglycerol phosphate phosphatase (periplasm, n-C18:1) (EC 3.1.3.27), no gene assigned. MetaNetX MNXR102567.
- H2O + Phosphatidylethanolamine (didodecanoyl, n-C12:0) => 2-Acyl-sn-glycero-3-phosphoethanolamine (n-C12:0) + Dodecanoate (n-C12:0) + H+ in the periplasm. Phospholipase A1 (phosphatidylethanolamine, n-C12:0) (periplasm), no gene assigned. MetaNetX MNXR102974.
- H2O + Phosphatidylethanolamine (ditetradecanoyl, n-C14:0) => 2-Acyl-sn-glycero-3-phosphoethanolamine (n-C14:0) + H+ + Tetradecanoate (n-C14:0) in the periplasm. Phospholipase A1 (phosphatidylethanolamine, n-C14:0) (periplasm), no gene assigned. MetaNetX MNXR102975.
- H2O + Phosphatidylethanolamine (ditetradec-7-enoyl, n-C14:1) => 2-Acyl-sn-glycero-3-phosphoethanolamine (n-C14:1) + H+ + Tetradecenoate (n-C14:1) in the periplasm. Phospholipase A1 (phosphatidylethanolamine, n-C14:1) (periplasm), no gene assigned. MetaNetX MNXR102976.
- H2O + Phosphatidylethanolamine (dihexadecanoyl, n-C16:0) => 2-Acyl-sn-glycero-3-phosphoethanolamine (n-C16:0) + H+ + Hexadecanoate (n-C16:0) in the periplasm. Phospholipase A1 (phosphatidylethanolamine, n-C16:0) (periplasm) (EC 3.1.1.32), no gene assigned. MetaNetX MNXR102977.
- H2O + Phosphatidylethanolamine (dihexadec-9enoyl, n-C16:1) => 2-Acyl-sn-glycero-3-phosphoethanolamine (n-C16:1) + H+ + Hexadecenoate (n-C16:1) in the periplasm. Phospholipase A1 (phosphatidylethanolamine, n-C16:1) (periplasm), no gene assigned. MetaNetX MNXR102978.
- H2O + Phosphatidylethanolamine (dioctadecanoyl, n-C18:0) => 2-Acyl-sn-glycero-3-phosphoethanolamine (n-C18:0) + H+ + Octadecanoate (n-C18:0) in the periplasm. Phospholipase A1 (phosphatidylethanolamine, n-C18:0) (periplasm) (EC 3.1.1.32), no gene assigned. MetaNetX MNXR102979.
- H2O + Phosphatidylethanolamine (dioctadec-11-enoyl, n-C18:1) => 2-Acyl-sn-glycero-3-phosphoethanolamine (n-C18:1) + H+ + Octadecenoate (n-C18:1) in the periplasm. Phospholipase A1 (phosphatidylethanolamine, n-C18:1) (periplasm), no gene assigned. MetaNetX MNXR102980.